One subsystem of SRR9221959.asm1 (Gibbons-Lab/2021_microbiome_course_data), a genome-scale metabolic model of an organism or community that the file does not name: 12 reactions and 14 genes.
The model file names no subsystems; reactions are grouped by the subsystem or pathway that their identifiers have in BiGG, VMH, KEGG or MetaCyc, so a group may be only a fragment of its pathway.

1. L-arginine transport via ABC system, EC 3.6.3.21
   L-Arginine [extracellular space] + ATP [cytosol] + H2O [cytosol] => ADP [cytosol] + L-Arginine [cytosol] + H+ [cytosol] + Phosphate [cytosol]
   Genes: k79_133_10 or k79_138_31 or k79_35_9 or k79_4_6 or (k79_35_9 and k79_4_6) or (k79_35_8 and k79_35_9 and k79_4_6)

2. L-asparagine transport via ABC system
   L-Asparagine [extracellular space] + ATP [cytosol] + H2O [cytosol] => ADP [cytosol] + L-Asparagine [cytosol] + H+ [cytosol] + Phosphate [cytosol]
   Genes: k79_133_10 or k79_138_31 or k79_35_9 or k79_4_6

3. Glycine transport via ABC system
   ATP [cytosol] + Glycine [extracellular space] + H2O [cytosol] => ADP [cytosol] + Glycine [cytosol] + H+ [cytosol] + Phosphate [cytosol]
   Genes: k79_133_10 or k79_138_31 or k79_35_9 or k79_4_6

4. L-lysine transport via ABC system, EC 3.6.3.21
   ATP [cytosol] + H2O [cytosol] + L-Lysine [extracellular space] => ADP [cytosol] + H+ [cytosol] + L-Lysine [cytosol] + Phosphate [cytosol]
   Genes: k79_121_17 or k79_133_10 or k79_138_31 or k79_35_9 or k79_4_6

5. NAabc
   ATP [cytosol] + H2O [cytosol] + Sodium [extracellular space] => ADP [cytosol] + H+ [cytosol] + Sodium [cytosol] + Phosphate [cytosol]
   Genes: k79_113_18

6. NO3abc
   ATP [cytosol] + H2O [cytosol] + Nitrate [extracellular space] => ADP [cytosol] + H+ [cytosol] + Nitrate [cytosol] + Phosphate [cytosol]
   Genes: k79_28_40 or k79_76_20 or k79_88_39 or (k79_88_38 and k79_88_39)

7. PHEabc
   ATP [cytosol] + H2O [cytosol] + L-Phenylalanine [extracellular space] => ADP [cytosol] + H+ [cytosol] + L-Phenylalanine [cytosol] + Phosphate [cytosol]
   Genes: k79_133_10 or k79_138_31 or k79_35_9 or k79_4_6

8. Raffinose transport via ABC system (import)
   ATP [cytosol] + H2O [cytosol] + Raffinose [extracellular space] => ADP [cytosol] + H+ [cytosol] + Phosphate [cytosol] + Raffinose [cytosol]
   Genes: k79_31_1 and k79_31_2

9. L-serine transport via ABC system
   ATP [cytosol] + H2O [cytosol] + L-Serine [extracellular space] => ADP [cytosol] + H+ [cytosol] + Phosphate [cytosol] + L-Serine [cytosol]
   Genes: k79_133_10 or k79_138_31 or k79_35_9 or k79_4_6

10. L-threonine transport via ABC system
   ATP [cytosol] + H2O [cytosol] + L-Threonine [extracellular space] => ADP [cytosol] + H+ [cytosol] + Phosphate [cytosol] + L-Threonine [cytosol]
   Genes: k79_133_10 or k79_138_31 or k79_35_9 or k79_4_6 or (k79_113_18 and k79_76_26)

11. TRPabc
   ATP [cytosol] + H2O [cytosol] + L-Tryptophan [extracellular space] => ADP [cytosol] + H+ [cytosol] + Phosphate [cytosol] + L-Tryptophan [cytosol]
   Genes: k79_133_10 or k79_138_31 or k79_35_9 or k79_4_6

12. TYRabc
   ATP [cytosol] + H2O [cytosol] + L-Tyrosine [extracellular space] => ADP [cytosol] + H+ [cytosol] + Phosphate [cytosol] + L-Tyrosine [cytosol]
   Genes: k79_133_10 or k79_138_31 or k79_35_9 or k79_4_6

Genes: k79_133_10, k79_138_31, k79_35_9, k79_4_6, k79_35_8, k79_121_17, k79_113_18, k79_28_40, k79_76_20, k79_88_39, k79_88_38, k79_31_1, k79_31_2, k79_76_26

Subsystem: ATP-driven transport